Vitamin E metabolism in Homo sapiens (part 4 of 4)
Subsystem of ecModel_batch (SysBioChalmers/EnzymeConstrained_humanModels), a genome-scale metabolic model of Homo sapiens. It holds 518 reactions and 55 genes.

reaction | equation | compartment | EC | gene rule | PMID
(No23) | 4.6296e-05 prot_Q4G176 [extracellular] + pmet_HMR_6433 [mitochondria] -> 9-carboxy-alpha-tocotrienol [mitochondria] + acetyl-CoA [mitochondria] + AMP [mitochondria] + 2 H+ [mitochondria] + H2O2 [mitochondria] + NADH [mitochondria] + PPi [mitochondria] | several | - | ACSF3 | -
(No24) | 8.4175e-07 prot_Q8N9L9 [extracellular] + pmet_HMR_6433 [mitochondria] -> 9-carboxy-alpha-tocotrienol [mitochondria] + acetyl-CoA [mitochondria] + AMP [mitochondria] + 2 H+ [mitochondria] + H2O2 [mitochondria] + NADH [mitochondria] + PPi [mitochondria] | several | - | ACOT4 | -
(No25) | 8.4175e-07 prot_Q86TX2 [extracellular] + pmet_HMR_6433 [mitochondria] -> 9-carboxy-alpha-tocotrienol [mitochondria] + acetyl-CoA [mitochondria] + AMP [mitochondria] + 2 H+ [mitochondria] + H2O2 [mitochondria] + NADH [mitochondria] + PPi [mitochondria] | several | - | ACOT1 | -
(No26) | 1.0175e-05 prot_O75521 [extracellular] + pmet_HMR_6433 [mitochondria] -> 9-carboxy-alpha-tocotrienol [mitochondria] + acetyl-CoA [mitochondria] + AMP [mitochondria] + 2 H+ [mitochondria] + H2O2 [mitochondria] + NADH [mitochondria] + PPi [mitochondria] | several | - | ECI2 | -
(No27) | 4.5612e-06 prot_Q9UHK6 [extracellular] + pmet_HMR_6433 [mitochondria] -> 9-carboxy-alpha-tocotrienol [mitochondria] + acetyl-CoA [mitochondria] + AMP [mitochondria] + 2 H+ [mitochondria] + H2O2 [mitochondria] + NADH [mitochondria] + PPi [mitochondria] | several | - | AMACR | -
(No28) | 6.4094e-05 prot_Q9NUI1 [extracellular] + pmet_HMR_6433 [mitochondria] -> 9-carboxy-alpha-tocotrienol [mitochondria] + acetyl-CoA [mitochondria] + AMP [mitochondria] + 2 H+ [mitochondria] + H2O2 [mitochondria] + NADH [mitochondria] + PPi [mitochondria] | several | - | DECR2 | -
(No2) | 1.5288e-07 prot_Q99714 [extracellular] + pmet_HMR_6432 [mitochondria] -> 11-carboxy-alpha-tocotrienol [mitochondria] + AMP [mitochondria] + 2 H+ [mitochondria] + NADH [mitochondria] + PPi [mitochondria] + propanoyl-CoA [mitochondria] | several | - | HSD17B10 | -
(No3) | 2.3837e-06 prot_P40939 [extracellular] + pmet_HMR_6432 [mitochondria] -> 11-carboxy-alpha-tocotrienol [mitochondria] + AMP [mitochondria] + 2 H+ [mitochondria] + NADH [mitochondria] + PPi [mitochondria] + propanoyl-CoA [mitochondria] | several | - | HADHA | -
(No4) | 12.8601 prot_O15254 [extracellular] + pmet_HMR_6432 [mitochondria] -> 11-carboxy-alpha-tocotrienol [mitochondria] + AMP [mitochondria] + 2 H+ [mitochondria] + NADH [mitochondria] + PPi [mitochondria] + propanoyl-CoA [mitochondria] | several | - | ACOX3 | -
(No5) | 8.4175e-07 prot_O00154 [extracellular] + pmet_HMR_6432 [mitochondria] -> 11-carboxy-alpha-tocotrienol [mitochondria] + AMP [mitochondria] + 2 H+ [mitochondria] + NADH [mitochondria] + PPi [mitochondria] + propanoyl-CoA [mitochondria] | several | - | ACOT7 | -
(No6) | 1.5964e-07 prot_O14734 [extracellular] + pmet_HMR_6432 [mitochondria] -> 11-carboxy-alpha-tocotrienol [mitochondria] + AMP [mitochondria] + 2 H+ [mitochondria] + NADH [mitochondria] + PPi [mitochondria] + propanoyl-CoA [mitochondria] | several | - | ACOT8 | -
(No7) | 8.4175e-07 prot_P49753 [extracellular] + pmet_HMR_6432 [mitochondria] -> 11-carboxy-alpha-tocotrienol [mitochondria] + AMP [mitochondria] + 2 H+ [mitochondria] + NADH [mitochondria] + PPi [mitochondria] + propanoyl-CoA [mitochondria] | several | - | ACOT2 | -
(No8) | 4.9017e-08 prot_P30084 [extracellular] + pmet_HMR_6432 [mitochondria] -> 11-carboxy-alpha-tocotrienol [mitochondria] + AMP [mitochondria] + 2 H+ [mitochondria] + NADH [mitochondria] + PPi [mitochondria] + propanoyl-CoA [mitochondria] | several | - | ECHS1 | -
(No9) | 4.6296e-05 prot_Q6PCB7 [extracellular] + pmet_HMR_6432 [mitochondria] -> 11-carboxy-alpha-tocotrienol [mitochondria] + AMP [mitochondria] + 2 H+ [mitochondria] + NADH [mitochondria] + PPi [mitochondria] + propanoyl-CoA [mitochondria] | several | - | SLC27A1 | -
(No10) | 1.4172e-06 prot_P51659 [extracellular] + pmet_HMR_6432 [mitochondria] -> 11-carboxy-alpha-tocotrienol [mitochondria] + AMP [mitochondria] + 2 H+ [mitochondria] + NADH [mitochondria] + PPi [mitochondria] + propanoyl-CoA [mitochondria] | several | - | HSD17B4 | -
(No11) | 8.4175e-07 prot_Q14032 [extracellular] + pmet_HMR_6432 [mitochondria] -> 11-carboxy-alpha-tocotrienol [mitochondria] + AMP [mitochondria] + 2 H+ [mitochondria] + NADH [mitochondria] + PPi [mitochondria] + propanoyl-CoA [mitochondria] | several | - | BAAT | -
(No12) | 1.8769e-05 prot_P55084 [extracellular] + pmet_HMR_6432 [mitochondria] -> 11-carboxy-alpha-tocotrienol [mitochondria] + AMP [mitochondria] + 2 H+ [mitochondria] + NADH [mitochondria] + PPi [mitochondria] + propanoyl-CoA [mitochondria] | several | - | HADHB | -
(No13) | 1.5288e-07 prot_Q16836 [extracellular] + pmet_HMR_6432 [mitochondria] -> 11-carboxy-alpha-tocotrienol [mitochondria] + AMP [mitochondria] + 2 H+ [mitochondria] + NADH [mitochondria] + PPi [mitochondria] + propanoyl-CoA [mitochondria] | several | - | HADH | -
(No14) | 0.0095785 prot_O14975 [extracellular] + pmet_HMR_6432 [mitochondria] -> 11-carboxy-alpha-tocotrienol [mitochondria] + AMP [mitochondria] + 2 H+ [mitochondria] + NADH [mitochondria] + PPi [mitochondria] + propanoyl-CoA [mitochondria] | several | - | SLC27A2 | -
(No15) | 4.6296e-05 prot_Q5K4L6 [extracellular] + pmet_HMR_6432 [mitochondria] -> 11-carboxy-alpha-tocotrienol [mitochondria] + AMP [mitochondria] + 2 H+ [mitochondria] + NADH [mitochondria] + PPi [mitochondria] + propanoyl-CoA [mitochondria] | several | - | SLC27A3 | -
(No16) | 4.6296e-05 prot_Q4L235 [extracellular] + pmet_HMR_6432 [mitochondria] -> 11-carboxy-alpha-tocotrienol [mitochondria] + AMP [mitochondria] + 2 H+ [mitochondria] + NADH [mitochondria] + PPi [mitochondria] + propanoyl-CoA [mitochondria] | several | - | AASDH | -
(No17) | 12.8601 prot_Q15067 [extracellular] + pmet_HMR_6432 [mitochondria] -> 11-carboxy-alpha-tocotrienol [mitochondria] + AMP [mitochondria] + 2 H+ [mitochondria] + NADH [mitochondria] + PPi [mitochondria] + propanoyl-CoA [mitochondria] | several | - | ACOX1 | -
(No18) | 4.6296e-05 prot_Q96CM8 [extracellular] + pmet_HMR_6432 [mitochondria] -> 11-carboxy-alpha-tocotrienol [mitochondria] + AMP [mitochondria] + 2 H+ [mitochondria] + NADH [mitochondria] + PPi [mitochondria] + propanoyl-CoA [mitochondria] | several | - | ACSF2 | -
(No19) | 4.6296e-05 prot_Q6P1M0 [extracellular] + pmet_HMR_6432 [mitochondria] -> 11-carboxy-alpha-tocotrienol [mitochondria] + AMP [mitochondria] + 2 H+ [mitochondria] + NADH [mitochondria] + PPi [mitochondria] + propanoyl-CoA [mitochondria] | several | - | SLC27A4 | -
(No20) | 1.8769e-05 prot_P42765 [extracellular] + pmet_HMR_6432 [mitochondria] -> 11-carboxy-alpha-tocotrienol [mitochondria] + AMP [mitochondria] + 2 H+ [mitochondria] + NADH [mitochondria] + PPi [mitochondria] + propanoyl-CoA [mitochondria] | several | - | ACAA2 | -
(No21) | 4.6296e-05 prot_Q4G176 [extracellular] + pmet_HMR_6432 [mitochondria] -> 11-carboxy-alpha-tocotrienol [mitochondria] + AMP [mitochondria] + 2 H+ [mitochondria] + NADH [mitochondria] + PPi [mitochondria] + propanoyl-CoA [mitochondria] | several | - | ACSF3 | -
(No22) | 8.4175e-07 prot_Q8N9L9 [extracellular] + pmet_HMR_6432 [mitochondria] -> 11-carboxy-alpha-tocotrienol [mitochondria] + AMP [mitochondria] + 2 H+ [mitochondria] + NADH [mitochondria] + PPi [mitochondria] + propanoyl-CoA [mitochondria] | several | - | ACOT4 | -
(No23) | 8.4175e-07 prot_Q86TX2 [extracellular] + pmet_HMR_6432 [mitochondria] -> 11-carboxy-alpha-tocotrienol [mitochondria] + AMP [mitochondria] + 2 H+ [mitochondria] + NADH [mitochondria] + PPi [mitochondria] + propanoyl-CoA [mitochondria] | several | - | ACOT1 | -
(No24) | 4.5612e-06 prot_Q9UHK6 [extracellular] + pmet_HMR_6432 [mitochondria] -> 11-carboxy-alpha-tocotrienol [mitochondria] + AMP [mitochondria] + 2 H+ [mitochondria] + NADH [mitochondria] + PPi [mitochondria] + propanoyl-CoA [mitochondria] | several | - | AMACR | -
(arm) | gamma-tocotrienol + H+ + NADPH + O2 -> pmet_HMR_6441 | cytosol | - | CYP4F11 or CYP4F22 or CYP4F2 or CYP4F8 or CYP4F3 | -
(No1) | 0.0006065 prot_Q9HBI6 [extracellular] + pmet_HMR_6441 [cytosol] -> 13-hydroxy-gamma-tocotrienol [cytosol] + H2O [cytosol] + NADP+ [cytosol] | several | - | CYP4F11 | -
(arm) | 13-hydroxy-gamma-tocotrienol + H+ + 2 NADPH + 2 O2 -> pmet_HMR_6443 | cytosol | - | CYP4F11 or CYP4F22 or CYP4F2 or CYP4F8 or CYP4F3 | -
(No1) | 0.0006065 prot_Q9HBI6 [extracellular] + pmet_HMR_6443 [cytosol] -> 13-carboxy-gamma-tocotrienol [cytosol] + 3 H2O [cytosol] + 2 NADP+ [cytosol] | several | - | CYP4F11 | -
(No2) | 0.00021617 prot_Q6NT55 [extracellular] + pmet_HMR_6443 [cytosol] -> 13-carboxy-gamma-tocotrienol [cytosol] + 3 H2O [cytosol] + 2 NADP+ [cytosol] | several | - | CYP4F22 | -
(No3) | 0.0006065 prot_P78329 [extracellular] + pmet_HMR_6443 [cytosol] -> 13-carboxy-gamma-tocotrienol [cytosol] + 3 H2O [cytosol] + 2 NADP+ [cytosol] | several | - | CYP4F2 | -
(No4) | 4.3573e-05 prot_P98187 [extracellular] + pmet_HMR_6443 [cytosol] -> 13-carboxy-gamma-tocotrienol [cytosol] + 3 H2O [cytosol] + 2 NADP+ [cytosol] | several | - | CYP4F8 | -
(No5) | 9.1075e-06 prot_Q08477 [extracellular] + pmet_HMR_6443 [cytosol] -> 13-carboxy-gamma-tocotrienol [cytosol] + 3 H2O [cytosol] + 2 NADP+ [cytosol] | several | - | CYP4F3 | -
(No2) | 0.00010808 prot_Q6NT55 [extracellular] + pmet_HMR_6441 [cytosol] -> 13-hydroxy-gamma-tocotrienol [cytosol] + H2O [cytosol] + NADP+ [cytosol] | several | - | CYP4F22 | -
(No3) | 0.0006065 prot_P78329 [extracellular] + pmet_HMR_6441 [cytosol] -> 13-hydroxy-gamma-tocotrienol [cytosol] + H2O [cytosol] + NADP+ [cytosol] | several | - | CYP4F2 | -
(No4) | 2.1786e-05 prot_P98187 [extracellular] + pmet_HMR_6441 [cytosol] -> 13-hydroxy-gamma-tocotrienol [cytosol] + H2O [cytosol] + NADP+ [cytosol] | several | - | CYP4F8 | -
(No5) | 9.1075e-06 prot_Q08477 [extracellular] + pmet_HMR_6441 [cytosol] -> 13-hydroxy-gamma-tocotrienol [cytosol] + H2O [cytosol] + NADP+ [cytosol] | several | - | CYP4F3 | -
(arm) | gamma-tocotrienol + H+ + NADPH + O2 -> pmet_HMR_6442 | endoplasmic reticulum | - | CYP4F11 or CYP4F22 or CYP4F2 or CYP4F8 or CYP4F3 | -
(No1) | 0.0006065 prot_Q9HBI6 [extracellular] + pmet_HMR_6442 [endoplasmic reticulum] -> 13-hydroxy-gamma-tocotrienol [endoplasmic reticulum] + H2O [endoplasmic reticulum] + NADP+ [endoplasmic reticulum] | several | - | CYP4F11 | -
(arm) | 13-hydroxy-gamma-tocotrienol + H+ + 2 NADPH + 2 O2 -> pmet_HMR_6444 | endoplasmic reticulum | - | CYP4F11 or CYP4F22 or CYP4F2 or CYP4F8 or CYP4F3 | -
(No1) | 0.0006065 prot_Q9HBI6 [extracellular] + pmet_HMR_6444 [endoplasmic reticulum] -> 13-carboxy-gamma-tocotrienol [endoplasmic reticulum] + 3 H2O [endoplasmic reticulum] + 2 NADP+ [endoplasmic reticulum] | several | - | CYP4F11 | -
(No2) | 0.00021617 prot_Q6NT55 [extracellular] + pmet_HMR_6444 [endoplasmic reticulum] -> 13-carboxy-gamma-tocotrienol [endoplasmic reticulum] + 3 H2O [endoplasmic reticulum] + 2 NADP+ [endoplasmic reticulum] | several | - | CYP4F22 | -
(No3) | 0.0006065 prot_P78329 [extracellular] + pmet_HMR_6444 [endoplasmic reticulum] -> 13-carboxy-gamma-tocotrienol [endoplasmic reticulum] + 3 H2O [endoplasmic reticulum] + 2 NADP+ [endoplasmic reticulum] | several | - | CYP4F2 | -
(No4) | 4.3573e-05 prot_P98187 [extracellular] + pmet_HMR_6444 [endoplasmic reticulum] -> 13-carboxy-gamma-tocotrienol [endoplasmic reticulum] + 3 H2O [endoplasmic reticulum] + 2 NADP+ [endoplasmic reticulum] | several | - | CYP4F8 | -
(No5) | 9.1075e-06 prot_Q08477 [extracellular] + pmet_HMR_6444 [endoplasmic reticulum] -> 13-carboxy-gamma-tocotrienol [endoplasmic reticulum] + 3 H2O [endoplasmic reticulum] + 2 NADP+ [endoplasmic reticulum] | several | - | CYP4F3 | -
(No2) | 0.00010808 prot_Q6NT55 [extracellular] + pmet_HMR_6442 [endoplasmic reticulum] -> 13-hydroxy-gamma-tocotrienol [endoplasmic reticulum] + H2O [endoplasmic reticulum] + NADP+ [endoplasmic reticulum] | several | - | CYP4F22 | -
(No3) | 0.0006065 prot_P78329 [extracellular] + pmet_HMR_6442 [endoplasmic reticulum] -> 13-hydroxy-gamma-tocotrienol [endoplasmic reticulum] + H2O [endoplasmic reticulum] + NADP+ [endoplasmic reticulum] | several | - | CYP4F2 | -
(No4) | 2.1786e-05 prot_P98187 [extracellular] + pmet_HMR_6442 [endoplasmic reticulum] -> 13-hydroxy-gamma-tocotrienol [endoplasmic reticulum] + H2O [endoplasmic reticulum] + NADP+ [endoplasmic reticulum] | several | - | CYP4F8 | -
(No5) | 9.1075e-06 prot_Q08477 [extracellular] + pmet_HMR_6442 [endoplasmic reticulum] -> 13-hydroxy-gamma-tocotrienol [endoplasmic reticulum] + H2O [endoplasmic reticulum] + NADP+ [endoplasmic reticulum] | several | - | CYP4F3 | -
(arm) | gamma-tocopherol + H+ + NADPH + O2 -> pmet_HMR_6465 | endoplasmic reticulum | - | CYP4F11 or CYP4F22 or CYP4F2 or CYP4F8 or CYP4F3 | -
(No1) | 0.0006065 prot_Q9HBI6 [extracellular] + pmet_HMR_6465 [endoplasmic reticulum] -> 13-hydroxy-gamma-tocopherol [endoplasmic reticulum] + H2O [endoplasmic reticulum] + NADP+ [endoplasmic reticulum] | several | - | CYP4F11 | -
(arm) | 13-hydroxy-gamma-tocopherol + H+ + 2 NADPH + 2 O2 -> pmet_HMR_6467 | endoplasmic reticulum | - | CYP4F11 or CYP4F22 or CYP4F2 or CYP4F8 or CYP4F3 | -
(No1) | 0.0006065 prot_Q9HBI6 [extracellular] + pmet_HMR_6467 [endoplasmic reticulum] -> 13-carboxy-gamma-tocopherol [endoplasmic reticulum] + 3 H2O [endoplasmic reticulum] + 2 NADP+ [endoplasmic reticulum] | several | - | CYP4F11 | -
(No2) | 0.00021617 prot_Q6NT55 [extracellular] + pmet_HMR_6467 [endoplasmic reticulum] -> 13-carboxy-gamma-tocopherol [endoplasmic reticulum] + 3 H2O [endoplasmic reticulum] + 2 NADP+ [endoplasmic reticulum] | several | - | CYP4F22 | -
(No3) | 0.0006065 prot_P78329 [extracellular] + pmet_HMR_6467 [endoplasmic reticulum] -> 13-carboxy-gamma-tocopherol [endoplasmic reticulum] + 3 H2O [endoplasmic reticulum] + 2 NADP+ [endoplasmic reticulum] | several | - | CYP4F2 | -
(No4) | 4.3573e-05 prot_P98187 [extracellular] + pmet_HMR_6467 [endoplasmic reticulum] -> 13-carboxy-gamma-tocopherol [endoplasmic reticulum] + 3 H2O [endoplasmic reticulum] + 2 NADP+ [endoplasmic reticulum] | several | - | CYP4F8 | -
(No5) | 9.1075e-06 prot_Q08477 [extracellular] + pmet_HMR_6467 [endoplasmic reticulum] -> 13-carboxy-gamma-tocopherol [endoplasmic reticulum] + 3 H2O [endoplasmic reticulum] + 2 NADP+ [endoplasmic reticulum] | several | - | CYP4F3 | -
(No2) | 0.00010808 prot_Q6NT55 [extracellular] + pmet_HMR_6465 [endoplasmic reticulum] -> 13-hydroxy-gamma-tocopherol [endoplasmic reticulum] + H2O [endoplasmic reticulum] + NADP+ [endoplasmic reticulum] | several | - | CYP4F22 | -
(No3) | 0.0006065 prot_P78329 [extracellular] + pmet_HMR_6465 [endoplasmic reticulum] -> 13-hydroxy-gamma-tocopherol [endoplasmic reticulum] + H2O [endoplasmic reticulum] + NADP+ [endoplasmic reticulum] | several | - | CYP4F2 | -
(No4) | 2.1786e-05 prot_P98187 [extracellular] + pmet_HMR_6465 [endoplasmic reticulum] -> 13-hydroxy-gamma-tocopherol [endoplasmic reticulum] + H2O [endoplasmic reticulum] + NADP+ [endoplasmic reticulum] | several | - | CYP4F8 | -
(No5) | 9.1075e-06 prot_Q08477 [extracellular] + pmet_HMR_6465 [endoplasmic reticulum] -> 13-hydroxy-gamma-tocopherol [endoplasmic reticulum] + H2O [endoplasmic reticulum] + NADP+ [endoplasmic reticulum] | several | - | CYP4F3 | -
(arm) | alpha-tocopherol + H+ + NADPH + O2 -> pmet_HMR_6476 | cytosol | - | CYP4F11 or CYP4F22 or CYP4F2 or CYP4F8 or CYP4F3 | -
(No1) | 0.0006065 prot_Q9HBI6 [extracellular] + pmet_HMR_6476 [cytosol] -> 13-hydroxy-alpha-tocopherol [cytosol] + H2O [cytosol] + NADP+ [cytosol] | several | - | CYP4F11 | -
(arm) | 13-hydroxy-alpha-tocopherol + H+ + 2 NADPH + 2 O2 -> pmet_HMR_6478 | cytosol | - | CYP4F11 or CYP4F22 or CYP4F2 or CYP4F8 or CYP4F3 | -
(No1) | 0.0006065 prot_Q9HBI6 [extracellular] + pmet_HMR_6478 [cytosol] -> 13-carboxy-alpha-tocopherol [cytosol] + 3 H2O [cytosol] + 2 NADP+ [cytosol] | several | - | CYP4F11 | -
(No2) | 0.00021617 prot_Q6NT55 [extracellular] + pmet_HMR_6478 [cytosol] -> 13-carboxy-alpha-tocopherol [cytosol] + 3 H2O [cytosol] + 2 NADP+ [cytosol] | several | - | CYP4F22 | -
(No3) | 0.0006065 prot_P78329 [extracellular] + pmet_HMR_6478 [cytosol] -> 13-carboxy-alpha-tocopherol [cytosol] + 3 H2O [cytosol] + 2 NADP+ [cytosol] | several | - | CYP4F2 | -
(No4) | 4.3573e-05 prot_P98187 [extracellular] + pmet_HMR_6478 [cytosol] -> 13-carboxy-alpha-tocopherol [cytosol] + 3 H2O [cytosol] + 2 NADP+ [cytosol] | several | - | CYP4F8 | -
(No5) | 9.1075e-06 prot_Q08477 [extracellular] + pmet_HMR_6478 [cytosol] -> 13-carboxy-alpha-tocopherol [cytosol] + 3 H2O [cytosol] + 2 NADP+ [cytosol] | several | - | CYP4F3 | -
(No2) | 0.00010808 prot_Q6NT55 [extracellular] + pmet_HMR_6476 [cytosol] -> 13-hydroxy-alpha-tocopherol [cytosol] + H2O [cytosol] + NADP+ [cytosol] | several | - | CYP4F22 | -
(No3) | 0.0006065 prot_P78329 [extracellular] + pmet_HMR_6476 [cytosol] -> 13-hydroxy-alpha-tocopherol [cytosol] + H2O [cytosol] + NADP+ [cytosol] | several | - | CYP4F2 | -
(No4) | 2.1786e-05 prot_P98187 [extracellular] + pmet_HMR_6476 [cytosol] -> 13-hydroxy-alpha-tocopherol [cytosol] + H2O [cytosol] + NADP+ [cytosol] | several | - | CYP4F8 | -
(No5) | 9.1075e-06 prot_Q08477 [extracellular] + pmet_HMR_6476 [cytosol] -> 13-hydroxy-alpha-tocopherol [cytosol] + H2O [cytosol] + NADP+ [cytosol] | several | - | CYP4F3 | -
(arm) | alpha-tocopherol + H+ + NADPH + O2 -> pmet_HMR_6477 | endoplasmic reticulum | - | CYP4F11 or CYP4F22 or CYP4F2 or CYP4F8 or CYP4F3 | -
(No1) | 0.0006065 prot_Q9HBI6 [extracellular] + pmet_HMR_6477 [endoplasmic reticulum] -> 13-hydroxy-alpha-tocopherol [endoplasmic reticulum] + H2O [endoplasmic reticulum] + NADP+ [endoplasmic reticulum] | several | - | CYP4F11 | -
(arm) | 13-hydroxy-alpha-tocopherol + H+ + 2 NADPH + 2 O2 -> pmet_HMR_6479 | endoplasmic reticulum | - | CYP4F11 or CYP4F22 or CYP4F2 or CYP4F8 or CYP4F3 | -
(No1) | 0.0006065 prot_Q9HBI6 [extracellular] + pmet_HMR_6479 [endoplasmic reticulum] -> 13-carboxy-alpha-tocopherol [endoplasmic reticulum] + 3 H2O [endoplasmic reticulum] + 2 NADP+ [endoplasmic reticulum] | several | - | CYP4F11 | -
(No2) | 0.00021617 prot_Q6NT55 [extracellular] + pmet_HMR_6479 [endoplasmic reticulum] -> 13-carboxy-alpha-tocopherol [endoplasmic reticulum] + 3 H2O [endoplasmic reticulum] + 2 NADP+ [endoplasmic reticulum] | several | - | CYP4F22 | -
(No3) | 0.0006065 prot_P78329 [extracellular] + pmet_HMR_6479 [endoplasmic reticulum] -> 13-carboxy-alpha-tocopherol [endoplasmic reticulum] + 3 H2O [endoplasmic reticulum] + 2 NADP+ [endoplasmic reticulum] | several | - | CYP4F2 | -
(No4) | 4.3573e-05 prot_P98187 [extracellular] + pmet_HMR_6479 [endoplasmic reticulum] -> 13-carboxy-alpha-tocopherol [endoplasmic reticulum] + 3 H2O [endoplasmic reticulum] + 2 NADP+ [endoplasmic reticulum] | several | - | CYP4F8 | -
(No5) | 9.1075e-06 prot_Q08477 [extracellular] + pmet_HMR_6479 [endoplasmic reticulum] -> 13-carboxy-alpha-tocopherol [endoplasmic reticulum] + 3 H2O [endoplasmic reticulum] + 2 NADP+ [endoplasmic reticulum] | several | - | CYP4F3 | -
(No2) | 0.00010808 prot_Q6NT55 [extracellular] + pmet_HMR_6477 [endoplasmic reticulum] -> 13-hydroxy-alpha-tocopherol [endoplasmic reticulum] + H2O [endoplasmic reticulum] + NADP+ [endoplasmic reticulum] | several | - | CYP4F22 | -
(No3) | 0.0006065 prot_P78329 [extracellular] + pmet_HMR_6477 [endoplasmic reticulum] -> 13-hydroxy-alpha-tocopherol [endoplasmic reticulum] + H2O [endoplasmic reticulum] + NADP+ [endoplasmic reticulum] | several | - | CYP4F2 | -
(No4) | 2.1786e-05 prot_P98187 [extracellular] + pmet_HMR_6477 [endoplasmic reticulum] -> 13-hydroxy-alpha-tocopherol [endoplasmic reticulum] + H2O [endoplasmic reticulum] + NADP+ [endoplasmic reticulum] | several | - | CYP4F8 | -
(No5) | 9.1075e-06 prot_Q08477 [extracellular] + pmet_HMR_6477 [endoplasmic reticulum] -> 13-hydroxy-alpha-tocopherol [endoplasmic reticulum] + H2O [endoplasmic reticulum] + NADP+ [endoplasmic reticulum] | several | - | CYP4F3 | -
HMR_6423 | alpha-tocotrienol + monodehydroascorbate -> alpha-tocotrienoxyl radical + ascorbate | cytosol | - | - | -
(reversible) | alpha-tocotrienoxyl radical + ascorbate -> alpha-tocotrienol + monodehydroascorbate | cytosol | - | - | -
(arm) | alpha-tocotrienol + H+ + NADPH + O2 -> pmet_HMR_6426 | cytosol | - | CYP4F11 or CYP4F22 or CYP4F2 or CYP4F8 or CYP4F3 | -
(No1) | 0.0006065 prot_Q9HBI6 [extracellular] + pmet_HMR_6426 [cytosol] -> 13-hydroxy-alpha-tocotrienol [cytosol] + H2O [cytosol] + NADP+ [cytosol] | several | - | CYP4F11 | -
(arm) | 13-hydroxy-alpha-tocotrienol + H+ + 2 NADPH + 2 O2 -> pmet_HMR_6428 | cytosol | - | CYP4F11 or CYP4F22 or CYP4F2 or CYP4F8 or CYP4F3 | -
(No1) | 0.0006065 prot_Q9HBI6 [extracellular] + pmet_HMR_6428 [cytosol] -> 13-carboxy-alpha-tocotrienol [cytosol] + 3 H2O [cytosol] + 2 NADP+ [cytosol] | several | - | CYP4F11 | -
(No2) | 0.00021617 prot_Q6NT55 [extracellular] + pmet_HMR_6428 [cytosol] -> 13-carboxy-alpha-tocotrienol [cytosol] + 3 H2O [cytosol] + 2 NADP+ [cytosol] | several | - | CYP4F22 | -
(No3) | 0.0006065 prot_P78329 [extracellular] + pmet_HMR_6428 [cytosol] -> 13-carboxy-alpha-tocotrienol [cytosol] + 3 H2O [cytosol] + 2 NADP+ [cytosol] | several | - | CYP4F2 | -
(No4) | 4.3573e-05 prot_P98187 [extracellular] + pmet_HMR_6428 [cytosol] -> 13-carboxy-alpha-tocotrienol [cytosol] + 3 H2O [cytosol] + 2 NADP+ [cytosol] | several | - | CYP4F8 | -
(No5) | 9.1075e-06 prot_Q08477 [extracellular] + pmet_HMR_6428 [cytosol] -> 13-carboxy-alpha-tocotrienol [cytosol] + 3 H2O [cytosol] + 2 NADP+ [cytosol] | several | - | CYP4F3 | -
(No2) | 0.00010808 prot_Q6NT55 [extracellular] + pmet_HMR_6426 [cytosol] -> 13-hydroxy-alpha-tocotrienol [cytosol] + H2O [cytosol] + NADP+ [cytosol] | several | - | CYP4F22 | -
(No3) | 0.0006065 prot_P78329 [extracellular] + pmet_HMR_6426 [cytosol] -> 13-hydroxy-alpha-tocotrienol [cytosol] + H2O [cytosol] + NADP+ [cytosol] | several | - | CYP4F2 | -
(No4) | 2.1786e-05 prot_P98187 [extracellular] + pmet_HMR_6426 [cytosol] -> 13-hydroxy-alpha-tocotrienol [cytosol] + H2O [cytosol] + NADP+ [cytosol] | several | - | CYP4F8 | -
(No5) | 9.1075e-06 prot_Q08477 [extracellular] + pmet_HMR_6426 [cytosol] -> 13-hydroxy-alpha-tocotrienol [cytosol] + H2O [cytosol] + NADP+ [cytosol] | several | - | CYP4F3 | -
HMR 6500 | alpha-tocopheryl hydroquinone [cytosol] + ubiquinone [mitochondria] -> alpha-tocopheryl quinone [cytosol] + ubiquinol [mitochondria] | several | - | - | -
(reversible) | alpha-tocopheryl quinone [cytosol] + ubiquinol [mitochondria] -> alpha-tocopheryl hydroquinone [cytosol] + ubiquinone [mitochondria] | several | - | - | -
RE2327 | alpha-tocopheryl hydroquinone + ubiquinone -> alpha-tocopheryl quinone + ubiquinol | cytosol | 1.14.99.10 | - | -
(reversible) | alpha-tocopheryl quinone -> 8alpha-hydroxytocopherone | cytosol | - | - | -
HMR_6501 | 8alpha-hydroxytocopherone -> alpha-tocopheryl quinone | cytosol | - | - | -
RE2327C (reversible) | alpha-tocopheryl quinone + ubiquinol -> alpha-tocopheryl hydroquinone + ubiquinone | cytosol | 1.14.99.10 | - | -
RE2375 | H2O + 7,8-Epoxy-8Alpha-Hydroperoxytocopherone -> H2O2 + 5,6-Epoxy-Alpha-Tocopheryl Quinone | cytosol | 1.14.14.1 | - | -
RE2375C (reversible) | H2O2 + 5,6-Epoxy-Alpha-Tocopheryl Quinone -> H2O + 7,8-Epoxy-8Alpha-Hydroperoxytocopherone | cytosol | 1.14.14.1 | - | -
RE2377 | H2O + 4Alpha,5-Epoxy-8Alpha-Hydroperoxytocopherone -> H2O2 + 2,3-Epoxy-Alpha-Tocopheryl Quinone | cytosol | - | - | -
RE2377C (reversible) | H2O2 + 2,3-Epoxy-Alpha-Tocopheryl Quinone -> H2O + 4Alpha,5-Epoxy-8Alpha-Hydroperoxytocopherone | cytosol | - | - | -
(arm) | gamma-carboxyethyl-hydroxychroman + UDP-glucuronate -> pmet_HMR_6490 | cytosol | - | UGT2B10 or UGT2A3 or UGT2B28 or UGT3A1 or UGT2B4 or UGT1A6 or UGT3A2 or UGT2B7 or UGT2A1 or UGT2B15 or UGT2B17 or UGT2B11 or UGT1A5 or UGT1A9 or UGT1A1 or ENSG00000242366 or UGT1A10 or UGT1A3 or UGT1A7 or UGT1A4 | -
(No1) | 1.9399e-07 prot_P36537 [extracellular] + pmet_HMR_6490 [cytosol] -> gamma-CEHC-glucuronide [cytosol] + UDP [cytosol] | several | - | UGT2B10 | -
(arm) | gamma-CEHC-glucuronide + H2O -> pmet_HMR_6492 | cytosol | - | KL or GUSB | -
(No1) | 1.0064e-06 prot_Q9UEF7 [extracellular] + pmet_HMR_6492 [cytosol] -> gamma-carboxyethyl-hydroxychroman [cytosol] + glucuronate [cytosol] + H+ [cytosol] | several | - | KL | -
(reversible) (arm) | gamma-carboxyethyl-hydroxychroman + glucuronate + H+ -> pmet_HMR_6492_REV | cytosol | - | KL or GUSB | -
(reversible) (No1) | 1.0064e-06 prot_Q9UEF7 [extracellular] + pmet_HMR_6492_REV [cytosol] -> gamma-CEHC-glucuronide [cytosol] + H2O [cytosol] | several | - | KL | -
(reversible) (No2) | 1.0064e-06 prot_P08236 [extracellular] + pmet_HMR_6492_REV [cytosol] -> gamma-CEHC-glucuronide [cytosol] + H2O [cytosol] | several | - | GUSB | -
(No2) | 1.0064e-06 prot_P08236 [extracellular] + pmet_HMR_6492 [cytosol] -> gamma-carboxyethyl-hydroxychroman [cytosol] + glucuronate [cytosol] + H+ [cytosol] | several | - | GUSB | -
(No2) | 1.9399e-07 prot_Q6UWM9 [extracellular] + pmet_HMR_6490 [cytosol] -> gamma-CEHC-glucuronide [cytosol] + UDP [cytosol] | several | - | UGT2A3 | -
(No3) | 1.9399e-07 prot_Q9BY64 [extracellular] + pmet_HMR_6490 [cytosol] -> gamma-CEHC-glucuronide [cytosol] + UDP [cytosol] | several | - | UGT2B28 | -
(No4) | 1.9399e-07 prot_Q6NUS8 [extracellular] + pmet_HMR_6490 [cytosol] -> gamma-CEHC-glucuronide [cytosol] + UDP [cytosol] | several | - | UGT3A1 | -
(No5) | 1.9399e-07 prot_P06133 [extracellular] + pmet_HMR_6490 [cytosol] -> gamma-CEHC-glucuronide [cytosol] + UDP [cytosol] | several | - | UGT2B4 | -
(No6) | 1.9399e-07 prot_P19224 [extracellular] + pmet_HMR_6490 [cytosol] -> gamma-CEHC-glucuronide [cytosol] + UDP [cytosol] | several | - | UGT1A6 | -
(No7) | 1.9399e-07 prot_Q3SY77 [extracellular] + pmet_HMR_6490 [cytosol] -> gamma-CEHC-glucuronide [cytosol] + UDP [cytosol] | several | - | UGT3A2 | -
(No8) | 1.9399e-07 prot_P16662 [extracellular] + pmet_HMR_6490 [cytosol] -> gamma-CEHC-glucuronide [cytosol] + UDP [cytosol] | several | - | UGT2B7 | -
(No9) | 1.9399e-07 prot_Q9Y4X1 [extracellular] + pmet_HMR_6490 [cytosol] -> gamma-CEHC-glucuronide [cytosol] + UDP [cytosol] | several | - | UGT2A1 | -
(No10) | 1.9399e-07 prot_P54855 [extracellular] + pmet_HMR_6490 [cytosol] -> gamma-CEHC-glucuronide [cytosol] + UDP [cytosol] | several | - | UGT2B15 | -
(No11) | 1.9399e-07 prot_O75795 [extracellular] + pmet_HMR_6490 [cytosol] -> gamma-CEHC-glucuronide [cytosol] + UDP [cytosol] | several | - | UGT2B17 | -
(No12) | 1.9399e-07 prot_O75310 [extracellular] + pmet_HMR_6490 [cytosol] -> gamma-CEHC-glucuronide [cytosol] + UDP [cytosol] | several | - | UGT2B11 | -
(No13) | 1.9399e-07 prot_P35504 [extracellular] + pmet_HMR_6490 [cytosol] -> gamma-CEHC-glucuronide [cytosol] + UDP [cytosol] | several | - | UGT1A5 | -
(No14) | 1.9399e-07 prot_O60656 [extracellular] + pmet_HMR_6490 [cytosol] -> gamma-CEHC-glucuronide [cytosol] + UDP [cytosol] | several | - | UGT1A9 | -
(No15) | 1.9399e-07 prot_P22309 [extracellular] + pmet_HMR_6490 [cytosol] -> gamma-CEHC-glucuronide [cytosol] + UDP [cytosol] | several | - | UGT1A1 | -
(No16) | 1.9399e-07 prot_Q9HAW9 [extracellular] + pmet_HMR_6490 [cytosol] -> gamma-CEHC-glucuronide [cytosol] + UDP [cytosol] | several | - | ENSG00000242366 | -
(No17) | 1.9399e-07 prot_Q9HAW8 [extracellular] + pmet_HMR_6490 [cytosol] -> gamma-CEHC-glucuronide [cytosol] + UDP [cytosol] | several | - | UGT1A10 | -
(No18) | 1.9399e-07 prot_P35503 [extracellular] + pmet_HMR_6490 [cytosol] -> gamma-CEHC-glucuronide [cytosol] + UDP [cytosol] | several | - | UGT1A3 | -
(No19) | 1.9399e-07 prot_Q9HAW7 [extracellular] + pmet_HMR_6490 [cytosol] -> gamma-CEHC-glucuronide [cytosol] + UDP [cytosol] | several | - | UGT1A7 | -
(No20) | 1.9399e-07 prot_P22310 [extracellular] + pmet_HMR_6490 [cytosol] -> gamma-CEHC-glucuronide [cytosol] + UDP [cytosol] | several | - | UGT1A4 | -
(arm) | 3-carboxy-alpha-chromanol + UDP-glucuronate -> pmet_HMR_6495 | cytosol | - | UGT2B10 or UGT2A3 or UGT2B28 or UGT3A1 or UGT2B4 or UGT1A6 or UGT3A2 or UGT2B7 or UGT2A1 or UGT2B15 or UGT2B17 or UGT2B11 or UGT1A5 or UGT1A9 or UGT1A1 or ENSG00000242366 or UGT1A10 or UGT1A3 or UGT1A7 or UGT1A4 | -
(No1) | 1.9399e-07 prot_P36537 [extracellular] + pmet_HMR_6495 [cytosol] -> alpha-CEHC-glucuronide [cytosol] + UDP [cytosol] | several | - | UGT2B10 | -
(arm) | alpha-CEHC-glucuronide + H2O -> pmet_HMR_6496 | cytosol | - | KL or GUSB | -
(No1) | 1.0064e-06 prot_Q9UEF7 [extracellular] + pmet_HMR_6496 [cytosol] -> 3-carboxy-alpha-chromanol [cytosol] + glucuronate [cytosol] + H+ [cytosol] | several | - | KL | -
(No2) | 1.0064e-06 prot_P08236 [extracellular] + pmet_HMR_6496 [cytosol] -> 3-carboxy-alpha-chromanol [cytosol] + glucuronate [cytosol] + H+ [cytosol] | several | - | GUSB | -
(No2) | 1.9399e-07 prot_Q6UWM9 [extracellular] + pmet_HMR_6495 [cytosol] -> alpha-CEHC-glucuronide [cytosol] + UDP [cytosol] | several | - | UGT2A3 | -
(No3) | 1.9399e-07 prot_Q9BY64 [extracellular] + pmet_HMR_6495 [cytosol] -> alpha-CEHC-glucuronide [cytosol] + UDP [cytosol] | several | - | UGT2B28 | -
(No4) | 1.9399e-07 prot_Q6NUS8 [extracellular] + pmet_HMR_6495 [cytosol] -> alpha-CEHC-glucuronide [cytosol] + UDP [cytosol] | several | - | UGT3A1 | -
(No5) | 1.9399e-07 prot_P06133 [extracellular] + pmet_HMR_6495 [cytosol] -> alpha-CEHC-glucuronide [cytosol] + UDP [cytosol] | several | - | UGT2B4 | -
(No6) | 1.9399e-07 prot_P19224 [extracellular] + pmet_HMR_6495 [cytosol] -> alpha-CEHC-glucuronide [cytosol] + UDP [cytosol] | several | - | UGT1A6 | -
(No7) | 1.9399e-07 prot_Q3SY77 [extracellular] + pmet_HMR_6495 [cytosol] -> alpha-CEHC-glucuronide [cytosol] + UDP [cytosol] | several | - | UGT3A2 | -
(No8) | 1.9399e-07 prot_P16662 [extracellular] + pmet_HMR_6495 [cytosol] -> alpha-CEHC-glucuronide [cytosol] + UDP [cytosol] | several | - | UGT2B7 | -
(No9) | 1.9399e-07 prot_Q9Y4X1 [extracellular] + pmet_HMR_6495 [cytosol] -> alpha-CEHC-glucuronide [cytosol] + UDP [cytosol] | several | - | UGT2A1 | -
(No10) | 1.9399e-07 prot_P54855 [extracellular] + pmet_HMR_6495 [cytosol] -> alpha-CEHC-glucuronide [cytosol] + UDP [cytosol] | several | - | UGT2B15 | -
(No11) | 1.9399e-07 prot_O75795 [extracellular] + pmet_HMR_6495 [cytosol] -> alpha-CEHC-glucuronide [cytosol] + UDP [cytosol] | several | - | UGT2B17 | -
(No12) | 1.9399e-07 prot_O75310 [extracellular] + pmet_HMR_6495 [cytosol] -> alpha-CEHC-glucuronide [cytosol] + UDP [cytosol] | several | - | UGT2B11 | -
(No13) | 1.9399e-07 prot_P35504 [extracellular] + pmet_HMR_6495 [cytosol] -> alpha-CEHC-glucuronide [cytosol] + UDP [cytosol] | several | - | UGT1A5 | -
(No14) | 1.9399e-07 prot_O60656 [extracellular] + pmet_HMR_6495 [cytosol] -> alpha-CEHC-glucuronide [cytosol] + UDP [cytosol] | several | - | UGT1A9 | -
(No15) | 1.9399e-07 prot_P22309 [extracellular] + pmet_HMR_6495 [cytosol] -> alpha-CEHC-glucuronide [cytosol] + UDP [cytosol] | several | - | UGT1A1 | -
(No16) | 1.9399e-07 prot_Q9HAW9 [extracellular] + pmet_HMR_6495 [cytosol] -> alpha-CEHC-glucuronide [cytosol] + UDP [cytosol] | several | - | ENSG00000242366 | -
(No17) | 1.9399e-07 prot_Q9HAW8 [extracellular] + pmet_HMR_6495 [cytosol] -> alpha-CEHC-glucuronide [cytosol] + UDP [cytosol] | several | - | UGT1A10 | -
(No18) | 1.9399e-07 prot_P35503 [extracellular] + pmet_HMR_6495 [cytosol] -> alpha-CEHC-glucuronide [cytosol] + UDP [cytosol] | several | - | UGT1A3 | -
(No19) | 1.9399e-07 prot_Q9HAW7 [extracellular] + pmet_HMR_6495 [cytosol] -> alpha-CEHC-glucuronide [cytosol] + UDP [cytosol] | several | - | UGT1A7 | -
(No20) | 1.9399e-07 prot_P22310 [extracellular] + pmet_HMR_6495 [cytosol] -> alpha-CEHC-glucuronide [cytosol] + UDP [cytosol] | several | - | UGT1A4 | -